lane122s000517_bin.1.p (franciscozorrilla/soil_auxo): Murein Biosynthesis
Organism: an organism or community that the file does not name
10 reactions and 6 genes.
The model file names no subsystems; reactions are grouped by the subsystem or pathway that their identifiers have in BiGG, VMH, KEGG or MetaCyc, so a group may be only a fragment of its pathway.

- H2O + Two linked disacharide pentapeptide and tripeptide murein units (uncrosslinked, middle of chain) → D-Alanine + Two linked disacharide tetrapeptide and tripeptide murein units (uncrosslinked, middle of chain) in the periplasm. Murein D,D-carboxypeptidase (murein5p3p) (periplasm) (EC 3.4.16.4), encoded by NODE_15_length_18201_cov_67_335081_16 or NODE_3_length_725817_cov_52_494282_4.
- 2 Undecaprenyl-diphospho-N-acetylmuramoyl-(N-acetylglucosamine)-L-ala-D-glu-meso-2,6-diaminopimeloyl-D-ala-D-ala [cytosol] → 2 H+ [cytosol] + Two linked disacharide pentapeptide murein units (uncrosslinked, middle of chain) [periplasm] + 2 Undecaprenyl diphosphate [cytosol]. Murein polymerizing transglycosylase, encoded by NODE_1_length_871958_cov_52_655330_117 or NODE_1_length_871958_cov_52_655330_561 or NODE_2_length_853550_cov_63_413624_615.
- Two linked disacharide pentapeptide murein units (uncrosslinked, middle of chain) → D-Alanine + Two disacharide linked murein units, pentapeptide crosslinked tetrapeptide (A2pm->D-ala) (middle of chain) in the periplasm. Murein crosslinking transpeptidase 1A:(A2pm->D-ala) (periplasm), encoded by NODE_5_length_200462_cov_59_385373_149.
- H2O + Two disacharide linked murein units, pentapeptide crosslinked tetrapeptide (A2pm->D-ala) (middle of chain) → D-Alanine + Two disacharide linked murein units, tetrapeptide corsslinked tetrapeptide (A2pm->D-ala) (middle of chain) in the periplasm. Murein D,D-carboxypeptidase (murein5px4p) (periplasm) (EC 3.4.16.4), encoded by NODE_15_length_18201_cov_67_335081_16 or NODE_3_length_725817_cov_52_494282_4.
- Two linked disacharide pentapeptide murein units (uncrosslinked, middle of chain) → D-Alanyl-D-alanine + Two disacharide linked murein units, pentapeptide corsslinked tripeptide (A2pm->A2pm) (middle of chain) in the periplasm. Murein crosslinking transpeptidase 1B:(A2pm->A2pm) (periplasm), encoded by NODE_5_length_200462_cov_59_385373_149.
- H2O + Two linked disacharide pentapeptide murein units (uncrosslinked, middle of chain) → D-Alanine + Two linked disacharide pentapeptide and tetrapeptide murein units (uncrosslinked, middle of chain) in the periplasm. Murein D,D-carboxypeptidase (murein5p5p) (periplasm) (EC 3.4.16.4), encoded by NODE_15_length_18201_cov_67_335081_16 or NODE_3_length_725817_cov_52_494282_4.
- H2O + Two linked disacharide pentapeptide and tetrapeptide murein units (uncrosslinked, middle of chain) → D-Alanine + Two linked disacharide tetrapeptide murein units (uncrosslinked, middle of chain) in the periplasm. Murein D,D-carboxypeptidase (murein5p4p) (periplasm) (EC 3.4.16.4), encoded by NODE_15_length_18201_cov_67_335081_16 or NODE_3_length_725817_cov_52_494282_4.
- Two linked disacharide pentapeptide murein units (uncrosslinked, middle of chain) [periplasm] + Undecaprenyl-diphospho-N-acetylmuramoyl-(N-acetylglucosamine)-L-ala-D-glu-meso-2,6-diaminopimeloyl-D-ala-D-ala [cytosol] → H+ [cytosol] + Three linked disacharide pentapeptide murein units (uncrosslinked, middle of chain) [periplasm] + Undecaprenyl diphosphate [cytosol]. Murein polymerizing transglycosylase 2 (three linked units), no gene assigned.
- Three linked disacharide pentapeptide murein units (uncrosslinked, middle of chain) → 2 D-Alanine + Three disacharide linked murein units (pentapeptide crosslinked tetrapeptide (A2pm->D-ala) tetrapeptide corsslinked tetrapeptide (A2pm->D-ala)) (middle of chain) in the periplasm. Murein crosslinking transpeptidase 1A:(A2pm->D-ala) (periplasm), encoded by NODE_5_length_200462_cov_59_385373_149.
- H2O + Three disacharide linked murein units (pentapeptide crosslinked tetrapeptide (A2pm->D-ala) tetrapeptide corsslinked tetrapeptide (A2pm->D-ala)) (middle of chain) → D-Alanine + Three disacharide linked murein units (tetrapeptide crosslinked tetrapeptide (A2pm->D-ala) & tetrapeptide corsslinked tetrapeptide (A2pm->D-ala)) (middle of chain) in the periplasm. Murein D,D-carboxypeptidase (murein5px4px4p) (periplasm) (EC 3.4.16.4), encoded by NODE_15_length_18201_cov_67_335081_16 or NODE_3_length_725817_cov_52_494282_4.

Genes: NODE_5_length_200462_cov_59_385373_149, NODE_15_length_18201_cov_67_335081_16, NODE_3_length_725817_cov_52_494282_4, NODE_1_length_871958_cov_52_655330_117, NODE_1_length_871958_cov_52_655330_561, NODE_2_length_853550_cov_63_413624_615